One subsystem of AGORA 1.03 Staphylococcus equorum subsp. equorum Mu2, a genome-scale metabolic model of Staphylococcus equorum subsp. equorum Mu2: 69 reactions and 35 genes.

- 2,3-cyclic UMP(1-) + H2O -> 3-UMP(2-) + H+ in the cytosol. 2,3-Cyclic UMP 3-nucleotidohydrolase, encoded by g.24945.CDS.1168.
- 2,3-Cyclic CMP + H2O -> 3-cmp + H+ in the cytosol. 2,3-Cyclic CMP 3-nucleotidohydrolase, encoded by g.24945.CDS.1168.
- 2,3-Cyclic AMP + H2O -> 3-AMP(2-) + H+ in the cytosol. 2,3-Cyclic AMP 3-nucleotidohydrolase, encoded by g.24945.CDS.1168.
- 2,3-Cyclic GMP + H2O -> 3-GMP + H+ in the cytosol. 2,3-Cyclic GMP 3-nucleotidohydrolase, encoded by g.24945.CDS.1168.
- ATP + Deoxycytidine <-> ADP + dCMP + H+ in the cytosol. deoxycytidine kinase, no gene assigned.
- ATP + dCMP <-> ADP + dCDP in the cytosol. Cytidylate Kinase (dCMP) (EC 2.7.4.13, 2.7.4.14, 2.7.4.25), encoded by g.24945.CDS.2716.
- AMP + dCTP <-> ADP + dCDP in the cytosol. adenylate kinase (dCTP), encoded by 1159488.5.peg.302.
- ATP + dCDP <-> ADP + dCTP in the cytosol. Nucleoside-Diphosphate Kinase (ATP:dCDP) (EC 2.7.4.6), encoded by g.24945.CDS.2260.
- AMP + ATP <-> 2 ADP in the cytosol. Adenylate Kinase (EC 2.7.4.3), encoded by 1159488.5.peg.302.
- AMP + triphosphate(5-) <-> ADP + Diphosphate in the cytosol. adenylate kinase (Inorganic triphosphate) (EC 2.7.4.3), encoded by g.24945.CDS.500.
- AMP + GTP <-> ADP + GDP in the cytosol. Adentylate Kinase (GTP) (EC 2.7.4.10, 2.7.4.4), encoded by 1159488.5.peg.302.
- ATP -> 3,5-cyclic AMP(1-) + Diphosphate in the cytosol. Adenylate Cyclase (EC 4.6.1.1), encoded by g.24945.CDS.1355 or g.24945.CDS.1355.
- Adenosine + ATP -> ADP + AMP + H+ in the cytosol. Adenosine Kinase (EC 2.7.1.20, 2.7.1.74), encoded by g.24945.CDS.2333.
- ADPribose + H2O -> AMP + 2 H+ + alpha-D-Ribose 5-phosphate in the cytosol. ADPribose Diphosphatase (EC 3.6.1.13), encoded by g.24945.CDS.2128.
- Adenylylselenate + ATP -> 3-Phosphoadenylylselenate + ADP + H+ in the cytosol. Adenylyl-Selenate Kinase (EC 2.7.1.25), encoded by 1159488.5.peg.1221.
- 5-adenylyl sulfate(2-) + ATP -> ADP + H+ + Phosphoadenosine phosphosulfate in the cytosol. Adenylyl-Sulfate Kinase (EC 2.7.1.25), encoded by 1159488.5.peg.1221.
- H2O + adenosine 3,5-bismonophosphate(4-) -> AMP + phosphate in the cytosol. 3, 5-Bisphosphate Nucleotidase (EC 3.1.3.7, 3.1.3.97), encoded by unknown gene.
- ATP + Cytidine -> ADP + CMP + H+ in the cytosol. ATPcytidine 5-Phosphotransferase (EC 2.7.1.213, 2.7.1.48), encoded by g.24945.CDS.2603.
- Cytidine + GTP -> CMP + GDP + H+ in the cytosol. cytidine kinase (GTP) (EC 2.7.1.213, 2.7.1.48), encoded by g.24945.CDS.2603.
- ATP + CMP <-> ADP + CDP in the cytosol. Cytidylate Kinase (CMP) (EC 2.7.4.14, 2.7.4.25), encoded by g.24945.CDS.2716.
- AMP + CTP <-> ADP + CDP in the cytosol. adenylate kinase (CTP), encoded by 1159488.5.peg.302.
- ATP + CDP <-> ADP + CTP in the cytosol. Nucleoside-Diphosphate Kinase (ATP:CDP) (EC 2.7.4.6), encoded by g.24945.CDS.2260.
- CTP + Reduced thioredoxin -> dCTP + H2O + Oxidized thioredoxin in the cytosol. ribonucleoside-triphosphate reductase (CTP) (EC 1.17.4.2), encoded by g.24945.CDS.718.
- CDP + Reduced thioredoxin -> dCDP + H2O + Oxidized thioredoxin in the cytosol. Ribonucleoside-Diphosphate Reductase (CDP) (EC 1.17.4.1), encoded by g.24945.CDS.1846 and g.24945.CDS.1870 and g.24945.CDS.1718.
- 2-deoxyadenosine + H2O + H+ -> Deoxyinosine + Ammonium in the cytosol. Deoxyadenosine Deaminase (EC 3.5.4.4), encoded by g.24945.CDS.1781.
- ATP + 2-deoxyadenosine -> ADP + dAMP(2-) + H+ in the cytosol. Deoxyadenosine Kinase (EC 2.7.1.145, 2.7.1.74, 2.7.1.76), encoded by (g.24945.CDS.1603 or g.24945.CDS.1517) and (g.24945.CDS.1603 or g.24945.CDS.1517).
- ATP + dAMP(2-) <-> ADP + dADP in the cytosol. ATP:AMP Phosphotransferase Ec:2.7.4.11, encoded by g.24945.CDS.500.
- AMP + dATP <-> ADP + dADP in the cytosol. adenylate kinase (dATP), encoded by 1159488.5.peg.302.
- dATP + GMP <-> dADP + GDP in the cytosol. guanylate kinase (GMPdATP) (EC 2.7.4.8), encoded by g.24945.CDS.2346.
- ATP + dADP <-> ADP + dATP in the cytosol. Nucleoside-Diphosphate Kinase (ATP:dADP) (EC 2.7.4.6), encoded by g.24945.CDS.2260.
- ATP + Deoxyuridine -> ADP + dUMP + H+ in the cytosol. Deoxyuridine Kinase (ATP:Deoxyuridine) (EC 2.7.1.145, 2.7.1.21), encoded by g.24945.CDS.179.
- dUMP + 5,10-Methylenetetrahydrofolate -> 7,8-Dihydrofolate + dTMP in the cytosol. Thymidylate Synthase (EC 2.1.1.45), encoded by g.24945.CDS.2609.
- ATP + dTMP -> ADP + dTDP in the cytosol. DTMP Kinase (EC 2.7.4.12, 2.7.4.13, 2.7.4.9), encoded by g.24945.CDS.2516.
- AMP + dTTP <-> ADP + dTDP in the cytosol. adenylate kinase (dTTP), encoded by 1159488.5.peg.302.
- ATP + dTDP <-> ADP + dTTP in the cytosol. Nucleoside-Diphosphate Kinase (ATP:dTDP) (EC 2.7.4.6), encoded by g.24945.CDS.2260.
- ATP + dUMP <-> ADP + dUDP in the cytosol. ATP:dUMP Phosphotransferase, encoded by g.24945.CDS.2346.
- AMP + dUTP <-> ADP + dUDP in the cytosol. adenylate kinase (dUTP), encoded by 1159488.5.peg.302.
- ATP + dUDP <-> ADP + dUTP in the cytosol. Nucleoside-Diphosphate Kinase (ATP:dUDP) (EC 2.7.4.6), encoded by g.24945.CDS.2260.
- Deoxyuridine + phosphate <-> 2-Deoxy-D-ribose 1-phosphate + uracil in the cytosol. Deoxyuridine Phosphorylase (EC 2.4.2.1, 2.4.2.2, 2.4.2.3), encoded by g.24945.CDS.64 or g.24945.CDS.44.
- Guanosine + H2O -> Guanine + D-ribose in the cytosol. Guanosine ribohydrolase (EC 3.2.2.1, 3.2.2.8), encoded by g.24945.CDS.1492 or g.24945.CDS.860 or g.24945.CDS.578.
- H2O + Inosine -> Hypoxanthine + D-ribose in the cytosol. Inosine hydrolase (EC 3.2.2.1, 3.2.2.2, 3.2.2.8), encoded by g.24945.CDS.578 or g.24945.CDS.860 or g.24945.CDS.1492.
- ATP + GDP <-> ADP + GTP in the cytosol. Nucleoside-Diphosphate Kinase (ATP:GDP) (EC 2.7.4.6), encoded by g.24945.CDS.2260.
- ATP + UDP <-> ADP + UTP in the cytosol. Nucleoside-Diphosphate Kinase (ATP:UDP) (EC 2.7.4.6), encoded by 1159488.5.peg.2392.
- ATP + Ammonium + UTP -> ADP + CTP + 2 H+ + phosphate in the cytosol. CTP Synthase (NH3) (EC 6.3.4.2), encoded by g.24945.CDS.482 or g.24945.CDS.1288.
- Cytidine + UTP -> CMP + H+ + UDP in the cytosol. UTPcytidine 5-phosphotransferase, encoded by g.24945.CDS.2603.
- Reduced thioredoxin + UTP -> dUTP + H2O + Oxidized thioredoxin in the cytosol. ribonucleoside-triphosphate reductase (UTP) (EC 1.17.4.2), encoded by g.24945.CDS.718.
- AMP + UTP <-> ADP + UDP in the cytosol. Uridine triphosphate:AMP phosphotransferase, encoded by 1159488.5.peg.302.
- Adenosine + phosphate <-> Adenine + alpha-D-Ribose 1-phosphate in the cytosol. Purine-Nucleoside Phosphorylase (Adenosine) (EC 2.4.2.1), encoded by g.24945.CDS.64.
- phosphate + xanthosine <-> alpha-D-Ribose 1-phosphate + Xanthine in the cytosol. Purine-Nucleoside Phosphorylase (Xanthosine) (EC 2.4.2.-, 2.4.2.1), encoded by g.24945.CDS.64.
- ADP + Reduced thioredoxin -> dADP + H2O + Oxidized thioredoxin in the cytosol. Ribonucleoside-Diphosphate Reductase (ADP) (EC 1.17.4.1), encoded by g.24945.CDS.1846 and g.24945.CDS.1718 and g.24945.CDS.1870.
- GDP + Reduced thioredoxin -> dGDP + H2O + Oxidized thioredoxin in the cytosol. Ribonucleoside-Diphosphate Reductase (GDP) (EC 1.17.4.1), encoded by g.24945.CDS.1846 and g.24945.CDS.1870 and g.24945.CDS.1718.
- AMP + dGTP <-> ADP + dGDP in the cytosol. adenylate kinase (dGTP), encoded by 1159488.5.peg.302.
- ATP + dGMP <-> ADP + dGDP in the cytosol. Deoxyguanylate Kinase (dGMP:ATP) (EC 2.7.4.12, 2.7.4.13, 2.7.4.8), encoded by g.24945.CDS.2346 or g.24945.CDS.2346.
- ATP + dGDP <-> ADP + dGTP in the cytosol. Nucleoside-Diphosphate Kinase (ATP:dGDP) (EC 2.7.4.6), encoded by g.24945.CDS.2260.
- Reduced thioredoxin + UDP -> dUDP + H2O + Oxidized thioredoxin in the cytosol. Ribonucleoside-Diphosphate Reductase (UDP) (EC 1.17.4.1), encoded by g.24945.CDS.1846 and g.24945.CDS.1870 and g.24945.CDS.1718.
- ATP + Reduced thioredoxin -> dATP + H2O + Oxidized thioredoxin in the cytosol. ribonucleoside-triphosphate reductase (ATP) (EC 1.17.4.2), encoded by g.24945.CDS.718.
- GTP + Reduced thioredoxin -> dGTP + H2O + Oxidized thioredoxin in the cytosol. ribonucleoside-triphosphate reductase (GTP) (EC 1.17.4.2), encoded by g.24945.CDS.718.
- ATP + Thymidine -> ADP + dTMP + H+ in the cytosol. Thymidine Kinase (ATP:Thymidine) (EC 2.7.1.145, 2.7.1.21), encoded by g.24945.CDS.179.
- ATP + UMP <-> ADP + UDP in the cytosol. UMP Kinase (EC 2.7.4.14, 2.7.4.22, 2.7.4.4), encoded by 1159488.5.peg.2095.
- ATP + Deoxyguanosine -> ADP + dGMP + H+ in the cytosol. ATP:Deoxyguanosine 5-Phosphotransferase, encoded by ((g.24945.CDS.1517 or g.24945.CDS.1603) and (g.24945.CDS.1517 or g.24945.CDS.1603)) or (g.24945.CDS.1517 or g.24945.CDS.1603).
- Guanosine + H2O + H+ <-> Ammonium + xanthosine in the cytosol. Guanosine Aminohydrolase (EC 3.5.4.15), encoded by g.24945.CDS.683.
- H2O + xanthosine -> D-ribose + Xanthine in the cytosol. Xanthosine hydrolase (EC 3.2.2.1), encoded by g.24945.CDS.1492 or g.24945.CDS.860 or g.24945.CDS.578.
- L-aspartate(1-) + GTP + IMP -> N6-(1,2-Dicarboxyethyl)-AMP + GDP + 2 H+ + phosphate in the cytosol. Adenylosuccinate Synthase (EC 6.3.4.4), encoded by 1159488.5.peg.1130.
- Cytidine + ITP(3-) -> CMP + H+ + IDP(3-) in the cytosol. ITPcytidine 5-phosphotransferase, encoded by g.24945.CDS.2716.
- ATP + IDP(3-) <-> ADP + ITP(3-) in the cytosol. Nucleoside-Diphosphate Kinase (ATP:IDP) (EC 2.7.4.6), encoded by g.24945.CDS.2260.
- ATP + GMP <-> ADP + GDP in the cytosol. Guanylate Kinase (GMP:ATP) (EC 2.7.4.8), encoded by g.24945.CDS.2346 or g.24945.CDS.2346.
- GMP + 2 H+ + NADPH -> IMP + NADP+ + Ammonium in the cytosol. GMP Reductase (EC 1.7.1.7), encoded by g.24945.CDS.2620.
- H2O + IMP + NAD+ -> H+ + NADH + Xanthosine 5-phosphate in the cytosol. IMP Dehydrogenase (EC 1.1.1.205), encoded by 1159488.5.peg.1315.
- ATP + L-glutamine + H2O + Xanthosine 5-phosphate -> AMP + L-glutamate(1-) + GMP + 2 H+ + Diphosphate in the cytosol. GMP Synthase (EC 6.3.5.2), encoded by 1159488.5.peg.1316.

Genes: g.24945.CDS.1168, 1159488.5.peg.302, g.24945.CDS.500, g.24945.CDS.1355, g.24945.CDS.2333, g.24945.CDS.2128, 1159488.5.peg.1221, 1159488.5.peg.1130, g.24945.CDS.482, g.24945.CDS.1288, g.24945.CDS.2603, g.24945.CDS.2716, g.24945.CDS.1781, g.24945.CDS.1603, g.24945.CDS.1517, g.24945.CDS.2346, g.24945.CDS.2516, g.24945.CDS.179, g.24945.CDS.64, g.24945.CDS.44, g.24945.CDS.2620, 1159488.5.peg.1316, g.24945.CDS.1492, g.24945.CDS.860, g.24945.CDS.578, 1159488.5.peg.1315, g.24945.CDS.2260, 1159488.5.peg.2392, g.24945.CDS.1846, g.24945.CDS.1718, g.24945.CDS.1870, g.24945.CDS.718, g.24945.CDS.2609, 1159488.5.peg.2095, g.24945.CDS.683

Subsystem: Nucleotide interconversion